One subsystem of Path2Models BMID000000142646, a genome-scale metabolic model of Rivularia sp. PCC 7116: 13 reactions and 11 genes.
The model assigns no subsystems; reactions are grouped by the KEGG pathway of their KEGG reaction, so a group may be only a fragment of its pathway. Arrows are two-way because the pipeline did not curate directions.

1. D-fructose-1,6-bisphosphate D-glyceraldehyde-3-phosphate-lyase (glycerone-phosphate-forming), EC 4.1.2.13
   D-fructofuranose 1,6-bisphosphate(4-) <-> D-glyceraldehyde 3-phosphate + glycerone phosphate  (intracellular)
   Genes: Riv7116_0444 or Riv7116_4062

2. D-glyceraldehyde-3-phosphate aldose-ketose-isomerase, EC 5.3.1.1
   glycerone phosphate <-> D-glyceraldehyde 3-phosphate  (intracellular)
   Genes: Riv7116_2479

3. D-Fructose 1-phosphate D-glyceraldehyde-3-phosphate-lyase, EC 4.1.2.13
   D-glyceraldehyde + glycerone phosphate <-> D-fructofuranose 1-phosphate(2-)  (intracellular)
   Genes: Riv7116_0444 or Riv7116_4062

4. D-Fructose-1,6-bisphosphate 1-phosphohydrolase, EC 3.1.3.11
   H2O + D-fructofuranose 1,6-bisphosphate(4-) <-> beta-D-fructofuranose 6-phosphate(2-) + phosphate  (intracellular)
   Genes: Riv7116_1237 or Riv7116_1476

5. ATP:D-fructose 6-phosphotransferase, EC 2.7.1.1, 2.7.1.4
   H(+) + ADP + beta-D-fructofuranose 6-phosphate(2-) <-> beta-D-fructofuranose + ATP  (intracellular)
   Genes: Riv7116_6072

6. D-mannose-6-phosphate aldose-ketose-isomerase, EC 5.3.1.8
   beta-D-fructofuranose 6-phosphate(2-) <-> D-mannopyranose 6-phosphate(2-)  (intracellular)
   Genes: Riv7116_1066

7. D-mannose 6-phosphate 1,6-phosphomutase, EC 5.4.2.8
   alpha-D-mannose 1-phosphate(2-) <-> D-mannopyranose 6-phosphate(2-)  (intracellular)
   Genes: Riv7116_2375

8. ATP:D-fructose-6-phosphate 1-phosphotransferase, EC 2.7.1.11
   H(+) + D-fructofuranose 1,6-bisphosphate(4-) + ADP <-> ATP + beta-D-fructofuranose 6-phosphate(2-)  (intracellular)
   Genes: Riv7116_1237 or Riv7116_1476

9. diphosphate:D-fructose-6-phosphate 1-phosphotransferase, EC 2.7.1.90
   H(+) + D-fructofuranose 1,6-bisphosphate(4-) + phosphate <-> diphosphate(3-) + beta-D-fructofuranose 6-phosphate(2-)  (intracellular)
   Genes: Riv7116_1237 or Riv7116_1476

10. GTP:alpha-D-mannose-1-phosphate guanylyltransferase, EC 2.7.7.13
   H(+) + GTP + alpha-D-mannose 1-phosphate(2-) <-> diphosphate(3-) + GDP-alpha-D-mannose  (intracellular)
   Genes: Riv7116_2375

11. GDP-mannose 4,6-hydro-lyase (GDP-4-dehydro-6-deoxy-D-mannose-forming), EC 4.2.1.47
   H2O + GDP-4-dehydro-6-deoxy-alpha-D-mannose(2-) <-> GDP-alpha-D-mannose  (intracellular)
   Genes: Riv7116_1123 or Riv7116_5913

12. GDP:D-mannose-1-phosphate guanylyltransferase, EC 2.7.7.22
   H(+) + GDP-alpha-D-mannose + phosphate <-> H(+) + GDP(2-) + alpha-D-mannose 1-phosphate(2-)  (intracellular)
   Genes: Riv7116_2375

13. GDP-L-fucose:NADP+ 4-oxidoreductase (3,5-epimerizing), EC 1.1.1.271
   H(+) + GDP-4-dehydro-6-deoxy-alpha-D-mannose(2-) + NADPH <-> GDP-beta-L-fucose(2-) + NADP(+)  (intracellular)
   Genes: Riv7116_1124

Subsystem: Fructose and mannose metabolism